SRR9206224.asm1 (Gibbons-Lab/2021_microbiome_course_data): Oxidative Phosphorylation
Organism: an organism or community that the file does not name
27 reactions and 32 genes.
The model file names no subsystems; reactions are grouped by the subsystem or pathway that their identifiers have in BiGG, VMH, KEGG or MetaCyc, so a group may be only a fragment of its pathway.

1. ATP synthase (four protons for one ATP) (periplasm), EC 3.6.3.14
   ADP [cytosol] + 4 H+ [periplasm] + Phosphate [cytosol] <-> ATP [cytosol] + H2O [cytosol] + 3 H+ [cytosol]
   Genes: (k141_7_81 and k141_7_85) or (k141_7_85 and k141_7_86 and k141_7_87)

2. Calcium transport via ABC system, EC 3.6.3.8
   ATP [cytosol] + Calcium [extracellular space] + H2O [cytosol] -> ADP [cytosol] + Calcium [cytosol] + H+ [cytosol] + Phosphate [cytosol]
   Genes: k141_27_39

3. Ubiquinol   cytochrome c reductase
   2 Ferricytochrome c C42H52FeN8O6S2 [cytosol] + 2 H+ [cytosol] + Ubiquinol-8 [cytosol] -> 2 Ferrocytochrome c C42H53FeN8O6S2 [cytosol] + 2 H+ [periplasm] + Ubiquinone-8 [cytosol]

4. Cytochrome oxidase bd (ubiquinol-8: 2 protons)
   2 H+ [cytosol] + 0.5 O2 [cytosol] + Ubiquinol-8 [cytosol] -> H2O [cytosol] + 2 H+ [extracellular space] + Ubiquinone-8 [cytosol]
   Genes: k141_43_30 or k141_43_31 or (k141_43_30 and k141_43_31)

5. Cytochrome oxidase bd (ubiquinol-8: 2 protons) (periplasm)
   2 H+ [cytosol] + 0.5 O2 [cytosol] + Ubiquinol-8 [cytosol] -> H2O [cytosol] + 2 H+ [periplasm] + Ubiquinone-8 [cytosol]
   Genes: k141_43_30 and k141_43_31

6. Hydrogenase (ubiquinone-8: 2 protons) (periplasm)
   Hydrogen [cytosol] + 2 H+ [cytosol] + Ubiquinone-8 [cytosol] -> 2 H+ [periplasm] + Ubiquinol-8 [cytosol]
   Genes: k141_24_9 or (k141_25_354 and k141_25_355)

7. D-lactate dehydrogenase
   D-Lactate + Ubiquinone-8 -> Pyruvate + Ubiquinol-8  (cytosol)
   Genes: k141_43_259

8. Pyruvate oxidase
   H2O + Pyruvate + Ubiquinone-8 -> Acetate + CO2 + Ubiquinol-8  (cytosol)
   Genes: k141_27_35

9. NADH dehydrogenase (ubiquinone-8 & 3 protons) (periplasm), EC 1.6.5.3
   4 H+ [cytosol] + NADH [cytosol] + Ubiquinone-8 [cytosol] -> 3 H+ [periplasm] + NAD+ [cytosol] + Ubiquinol-8 [cytosol]
   Genes: (k141_24_9 and k141_43_111 and k141_43_113 and k141_43_115 and k141_43_117 and k141_43_119 and k141_43_120 and k141_43_175) or (k141_24_9 and k141_43_111 and k141_43_113 and k141_43_114 and k141_43_117 and k141_43_118 and k141_43_119 and k141_43_121 and k141_43_175) or (k141_24_9 and k141_43_111 and k141_43_113 and k141_43_114 and k141_43_115 and k141_43_117 and k141_43_119 and k141_43_120 and k141_43_121 and k141_43_175) or (k141_24_9 and k141_43_111 and k141_43_113 and k141_43_114 and k141_43_115 and k141_43_117 and k141_43_118 and k141_43_119 and k141_43_120 and k141_43_121 and k141_43_175)

10. NADH dehydrogenase (ubiquinone-8 )
   H+ + NADH + Ubiquinone-8 -> NAD+ + Ubiquinol-8  (cytosol)
   Genes: k141_25_31 or k141_43_121 or (k141_24_10 and k141_24_9 and k141_43_113 and k141_43_114 and k141_43_115 and k141_43_117 and k141_43_118 and k141_43_119 and k141_43_120 and k141_43_121 and k141_43_175)

11. NADPH Quinone Reductase (Ubiquinone-8)
   H+ + NADPH + Ubiquinone-8 -> NADP+ + Ubiquinol-8  (cytosol)
   Genes: k141_25_31

12. Polyphosphate kinase
   ATP + Phosphate -> ADP + Diphosphate  (cytosol)
   Genes: k141_4_42 or k141_7_115

13. Polyphosphate kinase
   ATP + Diphosphate -> ADP + Inorganic triphosphate  (cytosol)
   Genes: k141_4_42 or k141_7_115

14. Succinate dehydrogenase (irreversible)
   Ubiquinone-8 + Succinate -> Fumarate + Ubiquinol-8  (cytosol)
   Genes: k141_39_68

15. Thioredoxin reductase (NADPH), EC 1.6.4.5, 1.8.1.9
   H+ + NADPH + Oxidized thioredoxin -> NADP+ + Reduced thioredoxin  (cytosol)
   Genes: k141_19_120 or k141_32_16 or (k141_19_120 and k141_32_16)

16. Cytochrome oxidase bd (menaquinol-8: 2 protons) (periplasm)
   2 H+ [cytosol] + Menaquinol 8 [cytosol] + 0.5 O2 [cytosol] -> H2O [cytosol] + 2 H+ [periplasm] + Menaquinone 8 [cytosol]
   Genes: (k141_43_30 and k141_43_31) or (k141_43_30 and k141_43_31 and k141_6_173 and k141_6_174)

17. Hydrogenase (menaquinone8: 2 protons) (periplasm)
   Hydrogen [cytosol] + 2 H+ [cytosol] + Menaquinone 8 [cytosol] -> 2 H+ [periplasm] + Menaquinol 8 [cytosol]
   Genes: k141_25_354 and k141_25_355

18. Quinol monooxygenase (menaquinol 8)
   Menaquinol 8 + 2 O2 -> 2 H+ + Menaquinone 8 + 2 Superoxide anion  (cytosol)

19. NADH dehydrogenase (menaquinone-8 & 0 protons)
   H+ + Menaquinone 8 + NADH -> Menaquinol 8 + NAD+  (cytosol)
   Genes: k141_25_31 or (k141_24_9 and k141_43_111 and k141_43_113 and k141_43_114 and k141_43_115 and k141_43_117 and k141_43_118 and k141_43_119 and k141_43_121 and k141_43_175) or (k141_24_10 and k141_24_9 and k141_43_113 and k141_43_114 and k141_43_115 and k141_43_117 and k141_43_118 and k141_43_119 and k141_43_120 and k141_43_121 and k141_43_175)

20. Thiosulfate Dehydrogenase menaquinone 8  periplasm
   2 H+ [periplasm] + Menaquinol 8 [cytosol] + Thiosulfate [periplasm] -> Hydrogen sulfide [periplasm] + 2 H+ [cytosol] + Menaquinone 8 [cytosol] + Sulfite [periplasm]
   Genes: k141_26_74

21. NADH dehydrogenase (menaquinone-8 & 3 protons) (periplasm), EC 1.6.5.3
   4 H+ [cytosol] + Menaquinone 8 [cytosol] + NADH [cytosol] -> 3 H+ [periplasm] + Menaquinol 8 [cytosol] + NAD+ [cytosol]
   Genes: (k141_24_9 and k141_43_111 and k141_43_113 and k141_43_115 and k141_43_117 and k141_43_119 and k141_43_120 and k141_43_175) or (k141_24_9 and k141_43_111 and k141_43_113 and k141_43_114 and k141_43_115 and k141_43_117 and k141_43_119 and k141_43_120 and k141_43_121 and k141_43_175) or (k141_24_9 and k141_43_111 and k141_43_113 and k141_43_114 and k141_43_115 and k141_43_117 and k141_43_118 and k141_43_119 and k141_43_120 and k141_43_121 and k141_43_175)

22. Hydrogenase (Demethylmenaquinone-8: 2 protons) (periplasm), EC 1.18.99.1
   2-Demethylmenaquinone 8 [cytosol] + Hydrogen [cytosol] + 2 H+ [cytosol] -> 2-Demethylmenaquinol 8 [cytosol] + 2 H+ [periplasm]
   Genes: k141_25_354 and k141_25_355

23. Tetrathionate Dehydrogenase Demethylmenaquinol 8 periplasm
   2-Demethylmenaquinol 8 [cytosol] + Tetrathionate [periplasm] -> 2-Demethylmenaquinone 8 [cytosol] + 2 H+ [periplasm] + 2 Thiosulfate [periplasm]

24. NADH dehydrogenase (demethylmenaquinone-8 & 3 protons) (periplasm), EC 1.6.5.3
   2-Demethylmenaquinone 8 [cytosol] + 4 H+ [cytosol] + NADH [cytosol] -> 2-Demethylmenaquinol 8 [cytosol] + 3 H+ [periplasm] + NAD+ [cytosol]
   Genes: (k141_24_9 and k141_43_111 and k141_43_113 and k141_43_115 and k141_43_117 and k141_43_119 and k141_43_120 and k141_43_175) or (k141_24_9 and k141_43_111 and k141_43_113 and k141_43_114 and k141_43_115 and k141_43_117 and k141_43_119 and k141_43_120 and k141_43_121 and k141_43_175) or (k141_24_9 and k141_43_111 and k141_43_113 and k141_43_114 and k141_43_115 and k141_43_117 and k141_43_118 and k141_43_119 and k141_43_120 and k141_43_121 and k141_43_175)

25. Thiosulfate Dehydrogenase Demethylmenaquinol 8  periplasm
   2-Demethylmenaquinol 8 [cytosol] + 2 H+ [periplasm] + Thiosulfate [periplasm] -> 2-Demethylmenaquinone 8 [cytosol] + Hydrogen sulfide [periplasm] + 2 H+ [cytosol] + Sulfite [periplasm]
   Genes: k141_26_74

26. NADH dehydrogenase (demethylmenaquinone-8 & 0 protons)
   2-Demethylmenaquinone 8 + H+ + NADH -> 2-Demethylmenaquinol 8 + NAD+  (cytosol)
   Genes: k141_25_31 or (k141_24_9 and k141_43_111 and k141_43_113 and k141_43_114 and k141_43_115 and k141_43_117 and k141_43_118 and k141_43_119 and k141_43_121 and k141_43_175) or (k141_24_10 and k141_24_9 and k141_43_113 and k141_43_114 and k141_43_115 and k141_43_117 and k141_43_118 and k141_43_119 and k141_43_120 and k141_43_121 and k141_43_175)

27. Thiosulfate Dehydrogenase ubiquinone 8  periplasm
   2 H+ [periplasm] + Ubiquinol-8 [cytosol] + Thiosulfate [periplasm] -> Hydrogen sulfide [periplasm] + 2 H+ [cytosol] + Ubiquinone-8 [cytosol] + Sulfite [periplasm]
   Genes: k141_26_74